Reactions with no subsystem in Enterococcus faecalis TX0470
Subsystem of AGORA2 Enterococcus faecalis TX0470, a genome-scale metabolic model of Enterococcus faecalis TX0470, version 2.01. It holds 16 reactions and 17 genes.

1. ATP synthase (four protons for one ATP) (ATPS4), EC 3.6.3.14
   ADP [cytosol] + 4 proton [extracellular space] + hydrogenphosphate [cytosol] → ATP [cytosol] + Water [cytosol] + 3 proton [cytosol]
   Genes: HMPREF9510_RS07145 and HMPREF9510_RS07135 and unknown gene and (WP_002356559.1 or HMPREF9510_RS07130) and HMPREF9510_RS07150 and unknown gene and HMPREF9510_RS07140 and unknown genes

2. cytochrome oxidase bd (ubiquinol-8: 2 protons) (CYTBD), EC 1.10.3.14
   2 proton [cytosol] + 0.5 O2 [cytosol] + Ubiquinol-8 [cytosol] → Water [cytosol] + 2 proton [extracellular space] + Ubiquinone-8 [cytosol]
   Genes: 749507.3.1548.peg or 749507.3.1549_19.peg

3. Fe2 NAD oxidoreductase (FE2DH)
   2 Fe2+ + proton + Nicotinamide adenine dinucleotide ⇌ 2 Fe3+ + Nicotinamide adenine dinucleotide - reduced  (cytosol)
   Genes: HMPREF9510_RS03575

4. bio1
   0.0079397 10-Formyltetrahydrofolate + 0.0079397 2-Demethylmenaquinone 8 + 0.0079397 5-Methyltetrahydrofolate + 0.0079397 acyl carrier protein + 0.0018061 Peptidoglycan polymer (n subunits) + 0.0079397 Adenosylcobalamin + 0.0018061 Anteisoheptadecanoyllipoteichoic acid (n=24), linked, unsubstituted + 0.0018061 Anteisoheptadecanoyllipoteichoic acid (n=24), linked, N-acetyl-D-glucosamine + 0.0018061 Anteisoheptadecanoyllipoteichoic acid (n=24), linked, D-alanine substituted + 0.0018061 Anteisoheptadecanoyllipoteichoic acid (n=24), linked, glucose substituted + 0.26756 L-alanine + 0.0079397 S-Adenosyl-L-methionine + 0.1934 L-arginine + 0.14833 L-asparagine + 0.14833 L-aspartate + 41.2914 ATP + 0.0079397 calcium(2+) + 0.0079397 Chloride + 0.0085871 cardiolipin (tetraoctadecanoyl, n-C18:0) + 0.0085871 cardiolipin (14-methyl-hexadecanoyl, anteiso-C17) + 0.0085871 cardiolipin (15-methyl-hexadecanoyl, iso-C17) + 0.0079397 Coenzyme A + 0.0079397 Co2+ + 0.026124 CTP + 0.0079397 Cu2+ + 0.056954 L-cysteine + 0.016825 dATP + 0.010052 dCTP + 0.010052 dGTP + DNA replication + 0.016825 dTTP + 0.0079397 Flavin adenine dinucleotide oxidized + 0.0079397 Fe2+ + 0.0079397 Fe3+ + 0.261 L-glutamine + 0.261 L-glutamate + 0.40933 Glycine + 0.0018061 glycerol teichoic acid (n=45), linked, unsubstituted + 0.0018061 glycerol teichoic acid (n=45), linked, D-ala substituted + 0.0018061 glycerol teichoic acid (n=45), linked, glucose substituted + 0.0079397 Reduced glutathione + 0.042403 GTP + 41.257 proton + 0.081948 L-histidine + 0.0018061 Isoheptadecanoyllipoteichoic acid (n=24), linked, unsubstituted + 0.0018061 Isoheptadecanoyllipoteichoic acid (n=24), linked, N-acetyl-D-glucosamine + 0.0018061 Isoheptadecanoyllipoteichoic acid (n=24), linked, D-alanine substituted + 0.0018061 Isoheptadecanoyllipoteichoic acid (n=24), linked, glucose substituted + 0.27043 L-isoleucine + 0.0079397 potassium + 0.34746 L-leucine + 0.3237 L-lysine + 0.1135 L-methionine + 0.0079397 magnesium + 0.0079397 Mn2+ + 0.0079397 Menaquinone 8 + 0.0079397 Nicotinamide adenine dinucleotide + 0.0079397 Nicotinamide adenine dinucleotide phosphate + 0.0085871 phosphatidylethanolamine (dioctadecanoyl, n-C18:0) + 0.0085871 Phosphatidylethanolamine (14-methyl-hexadecanoyl, anteiso-C17) + 0.0085871 Phosphatidylethanolamine (15-methyl-hexadecanoyl, iso-C17) + 0.0085871 Phosphatidylglycerol (dioctadecanoyl, n-C18:0) + 0.0085871 Phosphatidylglycerol (14-methyl-hexadecanoyl, anteiso-C17) + 0.0085871 Phosphatidylglycerol (15-methyl-hexadecanoyl, iso-C17) + 0.17619 L-phenylalanine + 0.0079397 Protoheme + 0.16103 L-proline + Protein biosynthesis + 0.0079397 Putrescine + 0.0079397 Pyridoxal 5-phosphate + 0.0079397 Ubiquinone-8 + 0.0079397 Riboflavin + RNA transcription + 0.21675 L-serine + 0.0079397 Siroheme + 0.0079397 sulfate + 0.0079397 Spermidine + 0.0018061 Stearoyllipoteichoic acid (n=24), linked, unsubstituted + 0.0018061 Stearoyllipoteichoic acid (n=24), linked, N-acetyl-D-glucosamine + 0.0018061 Stearoyllipoteichoic acid (n=24), linked, D-alanine substituted + 0.0018061 Stearoyllipoteichoic acid (n=24), linked, glucose substituted + 0.0018061 minor teichoic acid (acetylgalactosamine glucose phosphate, n=30) + 0.0079397 5,6,7,8-Tetrahydrofolate + 0.0079397 Thiamine diphosphate + 0.18684 L-threonine + 0.054496 L-tryptophan + 0.11104 L-tyrosine + 0.0018061 Undecaprenyl diphosphate + 0.028225 UTP + 0.30772 L-valine + 0.0079397 Zinc → 0.0072242 Peptidoglycan polymer (n-1 subunits) + 41.257 ADP + 0.0079397 apoprotein + Produced biomass + 0.0079397 Cobinamide + 0.0079397 5,6-Dimethylbenzimidazole + 45.354 Water + 41.2491 hydrogenphosphate + 0.1849 Diphosphate  (cytosol)

5. flavin reductase (NAD) (FLVRx), EC 1.5.1.36, 1.5.1.41
   proton + Nicotinamide adenine dinucleotide - reduced + Riboflavin → Nicotinamide adenine dinucleotide + Reduced riboflavin  (cytosol)
   Genes: HMPREF9510_RS09385

6. frdo (FRDO), EC 1.18.1.2
   Reduced ferredoxin + Nicotinamide adenine dinucleotide phosphate → Oxidized ferredoxin + proton + Nicotinamide adenine dinucleotide phosphate - reduced  (cytosol)
   Genes: WP_002407363.1

7. hydrogenase (ubiquinone-8: 2 protons) (HYD1), EC 1.12.99.6
   Hydrogen [cytosol] + 2 proton [cytosol] + Ubiquinone-8 [cytosol] → 2 proton [extracellular space] + Ubiquinol-8 [cytosol]
   Genes: unknown genes and HMPREF9510_RS11360 and unknown genes

8. NADH dehydrogenase (ubiquinone-8 ) (NADH5), EC 1.6.5.3
   proton + Nicotinamide adenine dinucleotide - reduced + Ubiquinone-8 → Nicotinamide adenine dinucleotide + Ubiquinol-8  (cytosol)
   Genes: HMPREF9510_RS11390 or HMPREF9510_RS09635 or WP_002354747.1 or WP_002360017.1

9. NADH dehydrogenase (ubiquinone-8 & 3.5 protons) (NADH6), EC 1.6.5.3
   4.5 proton [cytosol] + Nicotinamide adenine dinucleotide - reduced [cytosol] + Ubiquinone-8 [cytosol] → 3.5 proton [extracellular space] + Nicotinamide adenine dinucleotide [cytosol] + Ubiquinol-8 [cytosol]
   Genes: WP_002361833.1

10. cytochrome oxidase bd (menaquinol-8: 2 protons) (CYTBD2), EC 1.10.3.12
   2 proton [cytosol] + Menaquinol 8 [cytosol] + 0.5 O2 [cytosol] → Water [cytosol] + 2 proton [extracellular space] + Menaquinone 8 [cytosol]
   Genes: 749507.3.1548.peg or 749507.3.1549_19.peg

11. NADH dehydrogenase (menaquinone-8 & 0 protons) (NADH10), EC 1.6.5.3
   proton + Menaquinone 8 + Nicotinamide adenine dinucleotide - reduced → Menaquinol 8 + Nicotinamide adenine dinucleotide  (cytosol)
   Genes: HMPREF9510_RS09635 or HMPREF9510_RS11390 or WP_002354747.1 or WP_002360017.1

12. Trimethylamine N-oxide reductase (menaquinol 8) (TMAOR1), EC 1.6.6.9
   proton + Menaquinol 8 + Trimethylamine N-oxide → Water + Menaquinone 8 + trimethylamine  (cytosol)

13. NADH dehydrogenase (menaquinone-8 & 2 protons) (NADH7), EC 1.6.5.3
   3 proton [cytosol] + Menaquinone 8 [cytosol] + Nicotinamide adenine dinucleotide - reduced [cytosol] → 2 proton [extracellular space] + Menaquinol 8 [cytosol] + Nicotinamide adenine dinucleotide [cytosol]
   Genes: WP_002361833.1

14. NADH dehydrogenase (demethylmenaquinone-8 & 2.8 protons) (NADH8), EC 1.6.5.3
   2-Demethylmenaquinone 8 [cytosol] + 3.8 proton [cytosol] + Nicotinamide adenine dinucleotide - reduced [cytosol] → 2-Demethylmenaquinol 8 [cytosol] + 2.8 proton [extracellular space] + Nicotinamide adenine dinucleotide [cytosol]
   Genes: WP_002361833.1

15. Trimethylamine N-oxide reductase (demethylmenaquinol 8) (TMAOR2), EC 1.6.6.9
   2-Demethylmenaquinol 8 + proton + Trimethylamine N-oxide → 2-Demethylmenaquinone 8 + Water + trimethylamine  (cytosol)

16. NADH dehydrogenase (demethylmenaquinone-8 & 0 protons) (NADH9), EC 1.6.5.3
   2-Demethylmenaquinone 8 + proton + Nicotinamide adenine dinucleotide - reduced → 2-Demethylmenaquinol 8 + Nicotinamide adenine dinucleotide  (cytosol)
   Genes: HMPREF9510_RS09635 or HMPREF9510_RS11390 or WP_002354747.1 or WP_002360017.1